Rpom_0 (C-CoMP-STC/rpom-fba): superpathway of (Kdo)2-lipid A biosynthesis
Organism: an organism or community that the file does not name
15 reactions and 13 genes.
The model file names no subsystems; reactions are grouped by the subsystem or pathway that their identifiers have in BiGG, VMH, KEGG or MetaCyc, so a group may be only a fragment of its pathway.

reaction | equation | compartment | EC | gene rule | PMID
D-Arabinose-5-phosphate ketol-isomerase | D-ribulose 5-phosphate → aldehydo-D-arabinose 5-phosphate | cytosol | 5.3.1.13 | x(397) | -
RXN-16804 | aldehydo-D-arabinose 5-phosphate ⇌ D-arabinofuranose 5-phosphate | cytosol | - | - | -
2-Dehydro-3-deoxy-D-octonate-8-phosphate | D-arabinofuranose 5-phosphate + phosphoenolpyruvate + H2O → 3-deoxy-D-manno-octulosonate 8-phosphate + phosphate | cytosol | 2.5.1.55 | x(271) or x(270) | -
3-Deoxy-D-manno-octulosonate-8-phosphate 8-phosphohydrolase | 3-deoxy-D-manno-octulosonate 8-phosphate + H2O → 3-deoxy-alpha-D-manno-2-octulosonate + phosphate | cytosol | 3.1.3.45 | - | -
CTP:3-deoxy-D-manno-octulosonate cytidylyltransferase | CTP + 3-deoxy-alpha-D-manno-2-octulosonate → CMP-3-deoxy-beta-D-manno-octulosonate + diphosphate | cytosol | 2.7.7.38 | x(845) | -
3-deoxy-D-manno-octulosonic acid transferase | CMP-3-deoxy-beta-D-manno-octulosonate + lipid IVA → CMP + alpha-Kdo-(2->6)-lipid IVA + H+ | cytosol | 2.4.99.12 | x(1114) or x(4) | -
3-deoxy-D-manno-octulosonic acid transferase | CMP-3-deoxy-beta-D-manno-octulosonate + alpha-Kdo-(2->6)-lipid IVA → CMP + alpha-Kdo-(2->4)-alpha-Kdo-(2->6)-lipid IVA + H+ | cytosol | 2.4.99.13 | x(1114) | -
palmitoleoyl ACP-dependent acyltransferase | alpha-Kdo-(2->4)-alpha-Kdo-(2->6)-lipid IVA + a palmitoleoyl-[acp] → a soluble [acyl-carrier protein] + Kdo2-(palmitoleoyl)-lipid IVA | cytosol | 2.3.1.242 | - | -
MYRPALMTRAN-RXN | Kdo2-(palmitoleoyl)-lipid IVA + a myristoyl-[acp] → a soluble [acyl-carrier protein] + (Kdo)2-lipid A, cold adapted | cytosol | 2.3.1.- | - | -
(R)-3-Hydroxytetradecanoly-[acyl-carrier-protein]:UDP-N-acetyl- | a (3R)-3-hydroxytetradecanoyl-[acp] + UDP-N-acetyl-alpha-D-glucosamine → a soluble [acyl-carrier protein] + UDP-3-O-[(3R)-3-hydroxymyristoyl]-N-acetyl-alpha-D-glucosamine | cytosol | 2.3.1.129 | x(1081) | -
UDP-3-O-acetylglucosamine deacetylase | UDP-3-O-[(3R)-3-hydroxymyristoyl]-N-acetyl-alpha-D-glucosamine + H2O → acetate + UDP-3-O-(3-hydroxymyristoyl)-alpha-D-glucosamine | cytosol | 3.5.1.108 | x(255) | -
UDP-3-O-(3-hydroxymyristoyl)glucosamine acyltransferase | a (3R)-3-hydroxytetradecanoyl-[acp] + UDP-3-O-(3-hydroxymyristoyl)-alpha-D-glucosamine → a soluble [acyl-carrier protein] + UDP-2-N,3-O-bis[(3R)-3-hydroxytetradecanoyl]-alpha-D-glucosamine + H+ | cytosol | 2.3.1.191 | x(153) | -
UDP-2,3-bis(3-hydroxytetradecanoyl)-beta-D-glucosamine:2,3-bis-(3- | lipid X + UDP-2-N,3-O-bis[(3R)-3-hydroxytetradecanoyl]-alpha-D-glucosamine → lipid A disaccharide (E. coli) + H+ + UDP | cytosol | 2.4.1.182 | x(901) | -
ATP:2,3,2',3'-tetrakis(3-hydroxytetradecanoyl)-D-glucosaminyl-beta- | ATP + lipid A disaccharide (E. coli) → ADP + lipid IVA + H+ | cytosol | 2.7.1.130 | x(134) | -
UDP-2,3-bis(3-hydroxytetradecanoyl)glucosamine diphosphatase | UDP-2-N,3-O-bis[(3R)-3-hydroxytetradecanoyl]-alpha-D-glucosamine + H2O → lipid X + 2 H+ + UMP | cytosol | 3.6.1.54 | x(596) | -